One subsystem of AGORA2 Escherichia coli KTE240, a genome-scale metabolic model of Escherichia coli KTE240, version 2.01: 12 reactions and 23 genes.

1. D-Glutamate hydro-lyase (cyclizing)
   D-Glutamate <-> 5-Oxo-D-proline + H2O  (cytosol)
   Genes: A19A_RS09345

2. glutamate racemase, EC 5.1.1.3
   D-Glutamate <-> L-glutamate  (cytosol)
   Genes: 1181782.3.4354.peg

3. 4-aminobutyrate transaminase, EC 2.6.1.19
   4-Aminobutanoate + 2-Oxoglutarate <-> L-glutamate + Succinic semialdehyde  (cytosol)
   Genes: A19A_RS09190

4. L-Alanine Transaminase, EC 2.6.1.2
   2-Oxoglutarate + L-alanine <-> L-glutamate + Pyruvate  (cytosol)
   Genes: 1181782.3.2578.peg

5. ATP:L-glutamate 1-phosphotransferase
   ATP + L-glutamate + H+ <-> ADP + L-Glutamyl 1-phosphate  (cytosol)
   Genes: A19A_RS07845 or WP_000111269.1

6. Glutamine Synthetase, EC 6.3.1.2
   ATP + L-glutamate + Ammonium -> ADP + L-glutamine + H+ + phosphate  (cytosol)
   Genes: 1181782.3.4249_18.peg

7. glutaminase, EC 1.4.1.13, 1.4.7.1, 3.5.1.2, 3.5.1.38, 4.3.3.6, 6.3.4.2, 6.3.5.2, 6.3.5.4, 6.3.5.5
   L-glutamine + H2O -> L-glutamate + Ammonium  (cytosol)
   Genes: 1181782.3.1803.peg or 1181782.3.931.peg

8. Glutamate Decarboxylase, EC 4.1.1.15
   L-glutamate + H+ -> 4-Aminobutanoate + CO2  (cytosol)
   Genes: (A19A_RS14530 or A19A_RS04515) or (WP_001295380.1 or WP_000671170.1 or A19A_RS22505 or WP_016239379.1)

9. L-Glutamate:NADP+ oxidoreductase (transaminating), EC 1.4.1.13
   2 L-glutamate + NADP+ <-> 2-Oxoglutarate + L-glutamine + H+ + NADPH  (cytosol)
   Genes: (A19A_RS06055 or A19A_RS09285) and A19A_RS06060

10. glutamate synthase (NADH2), EC 1.4.1.13
   2-Oxoglutarate + L-glutamine + H+ + NADH -> 2 L-glutamate + NAD+  (cytosol)
   Genes: 1181782.3.2736_2.peg or 1181782.3.3133_2.peg or 1181782.3.3556_1.peg or 1181782.3.3557_2.peg

11. 1-pyrroline-5-carboxylate dehydrogenase, EC 1.5.1.12
   1-Pyrroline-5-carboxylate + 2 H2O + NAD+ -> L-glutamate + H+ + NADH  (cytosol)
   Genes: A19A_RS16210

12. 1-pyrroline-5-carboxylate dehydrogenase, EC 1.5.1.12
   L-Glutamate 5-semialdehyde + H2O + NAD+ -> L-glutamate + 2 H+ + NADH  (cytosol)
   Genes: A19A_RS16210

Subsystem: Glutamate metabolism